Arnold2014_fum2_Cold_Loopless_Rmin (HAHerrmann/FluxSamplingCol0Fum2): UMP synthesis
Organism: Arabidopsis thaliana
5 reactions and 4 genes.

1. Asp carbamoyltransferase (AspCT_h), EC 2.1.3.2
   Aspartate + Carbamoyl phosphate => Orthophosphate + N-Carbamoyl-L-aspartate  (chloroplast)
   Genes: PYRB [AT3G20330]

2. DHOase_h, EC 3.5.2.3
   N-Carbamoyl-L-aspartate => H2O, water + Dihydroorotate  (chloroplast)
   Genes: PYR4 [AT4G22930]

3. DHO dehydrogenase (DHODH_m), EC 1.3.5.2
   Ubiquinone + Dihydroorotate + H+, proton => Ubiquinol + Orotate  (mitochondrion)
   Genes: PYRD [AT5G23300]

4. orO PR-transferase (orOPRT_c), EC 2.4.2.10
   Orotate + 5-Phosphoribosyl 1-pyrophosphate => H+, proton + Diphosphate, Pyrophosphate + Orotidine 5-phosphate  (cytosol)
   Genes: AT3G54470

5. OMP decarboxylase (OMPDC_c), EC 4.1.1.23
   H+, proton + Orotidine 5-phosphate => CO2, carbon dioxide + Uridine 5-phosphate  (cytosol)
   Genes: AT3G54470